AL1 (cdanielmachado/yeast_36_strains): Cysteine Metabolism
Organism: Saccharomyces cerevisiae S288C
7 reactions and 9 genes.
The model file names no subsystems; reactions are grouped by the subsystem or pathway that their identifiers have in BiGG, VMH, KEGG or MetaCyc, so a group may be only a fragment of its pathway.

- Acetyl-CoA + L-Serine → O-Acetyl-L-serine + CoA in the cytosol. Serine O-acetyltransferase (EC 2.3.1.30), no gene assigned.
- O-Acetyl-L-serine + Hydrogen sulfide → Acetate + L-Cysteine + H+ in the cytosol. Cysteine synthase (EC 2.5.1.47, 2.5.1.65), encoded by MCY1 [YGR012W].
- ADP + H+ + Sulfate ⇌ Adenosine 5'-phosphosulfate + Phosphate in the cytosol. Sulfate adenylyltransferase  ADP (EC 2.7.7.5), encoded by APA1 [YCL050C].
- Adenosine 5'-phosphosulfate + ATP → ADP + H+ + 3'-Phosphoadenylyl sulfate in the cytosol. Adenylyl-sulfate kinase (EC 2.7.1.25), encoded by MET14 [YKL001C].
- 3'-Phosphoadenylyl sulfate + Reduced thioredoxin → 2 H+ + Adenosine 3',5'-bisphosphate + Sulfite + Oxidized thioredoxin in the cytosol. Phosphoadenylyl-sulfate reductase (thioredoxin) (EC 1.8.4.8), encoded by (MET16 [YPR167C] and TRX1 [YLR043C]) or (MET16 [YPR167C] and TRX2 [YGR209C]).
- H2O + Adenosine 3',5'-bisphosphate → AMP + Phosphate in the cytosol. 3',5'-bisphosphate nucleotidase (EC 3.1.3.7, 3.1.3.97), encoded by MET22 [YOL064C].
- 5 H+ + 3 NADPH + Sulfite ⇌ 3 H2O + Hydrogen sulfide + 3 NADP+ in the cytosol. Sulfite reductase (NADPH2) (EC 1.8.1.2), encoded by MET10 [YFR030W] or MET5 [YJR137C].